MetaCyc:adenosine ribonucleotides de novo biosynthesis in an organism or community that the file does not name
Subsystem of Model Exported from COBRA Toolbox (emilpaulitz/PCM), a genome-scale metabolic model of an organism or community that the file does not name. It holds 5 reactions and 4 genes.

1. IMP_L-Aspartate ligase (IMPAL_h), EC 6.3.4.4
   Aspartate + Inosine 5-Monophosphate + Guanosine triphosphate + 2.22899 prot_G00894 -> Orthophosphate + 2 H+, proton + adenylo-succinate + Guanosine diphosphate  (chloroplast)
   Genes: ATBur_0_3G52650
   Rhea 15753, 15754; KEGG R01135; MetaNetX MNXR192666

2. N6-(1,2-dicarboxyethyl)AMP AMP-lyase (fumarate-forming) (R01083_EXP_1), EC 4.3.2.2
   adenylo-succinate + 1.83548 prot_G00101 -> Adenosine 5-monophosphate + Fumarate  (chloroplast)
   Genes: ATBur_0_1G41210
   Rhea 16853, 16854; KEGG R01083; MetaNetX MNXR190613

3. ATP:AMP phosphotransferase (R00127), EC 2.7.4.3
   Adenosine 5-monophosphate + Adenosine 5-triphosphate + 0.0174127 prot_G01524 -> 2 Adenosine 5-diphosphate  (chloroplast)
   Genes: ATBur_0_5G35720
   Rhea 12973, 12974; KEGG R00127; MetaNetX MNXR95450

4. ATP:AMP phosphotransferase (reversible) (R00127_REV), EC 2.7.4.3
   2 Adenosine 5-diphosphate + 0.0174127 prot_G01524 -> Adenosine 5-monophosphate + Adenosine 5-triphosphate  (chloroplast)
   Genes: ATBur_0_5G35720
   Rhea 12973, 12974; KEGG R00127; MetaNetX MNXR95450

5. N6-(1,2-dicarboxyethyl)AMP AMP-lyase (fumarate-forming) (R01083_EXP_2), EC 4.3.2.2
   adenylo-succinate + 1.85419 prot_G01193 -> Adenosine 5-monophosphate + Fumarate  (chloroplast)
   Genes: ATBur_0_4G25830
   Rhea 16853, 16854; KEGG R01083; MetaNetX MNXR190613